Path2Models BMID000000141688: Aminobenzoate degradation
Organism: Mus musculus
4 reactions and 5 genes.
The model assigns no subsystems; reactions are grouped by the KEGG pathway of their KEGG reaction, so a group may be only a fragment of its pathway. Arrows are two-way because the pipeline did not curate directions.

reaction | equation | compartment | EC | gene rule | PMID
(S)-3-Hydroxybutanoyl-CoA hydro-lyase | H2O + crotonoyl-CoA(4-) ⇌ (S)-3-hydroxybutanoyl-CoA(4-) | intracellular | 4.2.1.-, 4.2.1.116, 4.2.1.17, 4.2.1.55 | Ehhadh or Echs1 or Hadha | -
R05548 | H2O + paraoxon ⇌ 2 H(+) + diethylphosphate + 4-nitrophenolate | intracellular | 3.1.8.1 | MetaCyc_MGI_103295_MONOMER | -
R05486 | H2O + diethylthiophosphate ⇌ H(+) + diethylphosphate + hydrogen sulfide | intracellular | - | - | -
R05421 | H2O + parathion ⇌ 2 H(+) + diethylthiophosphate + 4-nitrophenolate | intracellular | 3.1.8.1 | MetaCyc_MGI_103295_MONOMER or MetaCyc_MGI_106687_MONOMER | -